One subsystem of S91_minglc_871_04-11-2021 (andreas-wagner-uzh/community-assembly-2022), a genome-scale metabolic model of an organism or community that the file does not name: 6 reactions.
The model file names no subsystems; reactions are grouped by the subsystem or pathway that their identifiers have in BiGG, VMH, KEGG or MetaCyc, so a group may be only a fragment of its pathway.

1. rxn07626
   H2O + Terephthalate <=> Benzoate + H2CO3  (cytosol)

2. mandelate racemase
   (R)-Mandelate => (S)-Mandelate  (cytosol)

3. rxn04667
   H2O + p-Aminophenol => NH3 + 2 H+ + Chinone  (cytosol)

4. NADPH:p-benzoquinone oxidoreductase
   NADPH + H+ + Chinone => NADP + Quinol  (cytosol)

5. rxn03705
   O2 + o-Aminophenol => 2-Aminomuconate semialdehyde  (cytosol)

6. 4-Hydroxybenzoate carboxy-lyase
   CO2 + Phenol => 4hbz  (cytosol)

Subsystem: Aminobenzoate degradation